KBase model GCF_000243155.2, a genome-scale metabolic model of Desulfitobacterium dehalogenans ATCC 51507: subsystems with one or two reactions
The model file names no subsystems; reactions are grouped by the subsystem or pathway that their identifiers have in BiGG, VMH, KEGG or MetaCyc, so a group may be only a fragment of its pathway.

- H2O + ATP + GTP + Sulfate <-> Phosphate + PPi + GDP + H+ + APS in the cytosol. Sulfate adenyltransferase, encoded by DESDE_RS16910 and DESDE_RS16915.
- H2S2O3 + O-Acetyl-L-serine + trdrd -> Acetate + H+ + Sulfite + L-Cysteine + trdox in the cytosol. O3-acetyl-L-serine:thiosulfate 2-amino-2-carboxyethyltransferase (reducing, L-cysteine-forming) (EC 2.5.1.47, 2.5.1.49), encoded by DESDE_RS05060.
Subsystem: Cysteine Metabolism

- H2O + PPi -> 2 Phosphate + H+ in the cytosol. diphosphate phosphohydrolase (EC 3.6.1.1), encoded by DESDE_RS06915.
Subsystem: (aminomethyl)phosphonate degradation

- ATP + Acetate <-> ADP + Acetylphosphate in the cytosol. ATP:acetate phosphotransferase (EC 2.7.2.1, 2.7.2.15), encoded by DESDE_RS15930.
Subsystem: Taurine and hypotaurine metabolism

- H2O [cytosol] -> H2O [extracellular space]. H2Ot5, no gene assigned.
- L-Glutamate [extracellular space] + H+ [extracellular space] <-> L-Glutamate [cytosol] + H+ [cytosol]. GLUt2, encoded by DESDE_RS03445.
Subsystem: Transport, Vacuolar

- S-Dihydroorotate + Menaquinone 8 -> Orotate + Menaquinol 8 in the cytosol. dihydroorotic acid (menaquinone-8) (EC 1.3.3.1), encoded by DESDE_RS16400 and DESDE_RS16405.
Subsystem: Purine and Pyrimidine Biosynthesis

- UDP-N-acetyl-D-mannosamine + Undecaprenyl diphospho N-acetyl-glucosamine <-> UDP + N-Acetyl-beta-D-mannosaminyl-1,4-N-acetyl-D- glucosaminyldiphosphoundecaprenol in the cytosol. UDP-N-acetyl-D-mannosamine:N-acetyl-beta-D-glucosaminyldiphosphoundecaprenol beta-1,4-N-acetylmannosaminyltransferase (EC 2.4.1.187), encoded by DESDE_RS19815.
Subsystem: poly(ribitol phosphate) wall teichoic acid biosynthesis I (B. subtilis)

- L-Glutamate + L-3-Cyanoalanine <-> H2O + gamma-Glutamyl-beta-cyanoalanine in the cytosol. (5-Glutamyl)-peptide:amino-acid 5-glutamyltransferase (EC 2.3.2.2), encoded by DESDE_RS16080.
Subsystem: Cyanoamino acid metabolism

- Isopentenyldiphosphate + all-trans-Hexaprenyl diphosphate -> PPi + H+ + all-trans-Heptaprenyl diphosphate in the cytosol. trans-hexaprenyltranstransferase (EC 2.5.1.-, 2.5.1.30), encoded by DESDE_RS13510 and DESDE_RS13605 and DESDE_RS06845.
Subsystem: Teichoic acid biosynthesis

- Glycerol-3-phosphate + strcoa -> CoA + 1-octadecanoyl-sn-glycerol 3-phosphate in the cytosol. acyl-CoA:sn-glycerol-3-phosphate 1-O-acyltransferase (EC 2.3.1.15), encoded by DESDE_RS13700 and DESDE_RS15910.
Subsystem: superpathway of phospholipid biosynthesis I (bacteria)

- Sedoheptulose 1,7-bisphosphate <-> Glycerone-phosphate + D-Erythrose4-phosphate in the cytosol. Sedoheptulose 1,7-bisphosphate D-glyceraldehyde-3-phosphate-lyase (EC 4.1.2.-, 4.1.2.13), encoded by DESDE_RS20195.
- D-fructose-6-phosphate + Glyceraldehyde3-phosphate <-> D-Xylulose5-phosphate + D-Erythrose4-phosphate in the cytosol. D-Fructose 6-phosphate:D-glyceraldehyde-3-phosphate glycolaldehyde transferase (EC 2.2.1.1), encoded by DESDE_RS19730 or DESDE_RS19735.
Subsystem: Carbon fixation in photosynthetic organisms

- ATP + NH3 + Undecaprenyl-diphospho-N-acetylmuramoyl-(N-acetylglucosamine)-L-alanyl-D-glutamyl-L-lysyl-D-alanyl-D-alanine -> ADP + Phosphate + H+ + Undecaprenyl-diphospho-N-acetylmuramoyl-(N-acetylglucosamine)-L-alanyl-D-glutaminyl-L-lysyl-D-alanyl-D-alanine in the cytosol. Undecaprenyl-diphospho-N-acetylmuramoyl-(N-acetylglucosamine)- (EC 6.3.1.2), encoded by DESDE_RS04455.
Subsystem: Peptidoglycan Metabolism

- H2O + Benzamide -> NH3 + Benzoate in the cytosol. Acylamide aminohydrolase (EC 3.5.1.4), encoded by DESDE_RS01350.
Subsystem: Aminobenzoate degradation

- UTP + Glucose-1-phosphate <-> PPi + UDP-glucose in the cytosol. UTP:alpha-D-glucose-1-phosphate uridylyltransferase (EC 2.7.7.9), encoded by DESDE_RS18825 and DESDE_RS08490.
- D-Altronate -> H2O + 2-keto-3-deoxygluconate in the cytosol. D-altronate hydro-lyase (2-dehydro-3-deoxy-D-gluconate-forming) (EC 4.2.1.7), encoded by DESDE_RS13285 and DESDE_RS18440.
Subsystem: Pentose and glucuronate interconversions

- ATP + D-Tagatose 6-phosphate <-> ADP + H+ + D-Tagatose 1,6-biphosphate in the cytosol. ATP:D-tagatose-6-phosphate 1-phosphotransferase (EC 2.7.1.11, 2.7.1.144, 2.7.1.56), encoded by DESDE_RS09820 and DESDE_RS11955.
- UDP-glucose <-> UDP-galactose in the cytosol. UDPglucose 4-epimerase (EC 5.1.3.2), encoded by DESDE_RS17175 and DESDE_RS18595.
Subsystem: Galactose metabolism

- ATP + Lipoate <-> PPi + Lipoyl-AMP in the cytosol. ATP:lipoate adenylyltransferase (EC 2.7.7.63), encoded by DESDE_RS11400.
Subsystem: Lipoic acid metabolism

- 2 H+ + 2 O2- -> O2 + H2O2 in the cytosol. Superoxide:superoxide oxidoreductase (EC 1.15.1.1), encoded by DESDE_RS05660.
Subsystem: superoxide radicals degradation

- H2O + GTP -> Formate + H+ + 7,8-Dihydroneopterin 3'-triphosphate in the cytosol. GTP 7,8-8,9-dihydrolase (EC 3.5.4.16), encoded by DESDE_RS11890.
- 1-4-Dihydroxy-2-naphthoate + Farnesylfarnesylgeraniol -> CO2 + PPi + 2-Demethylmenaquinol 8 in the cytosol. 1,4-dihydroxy-2-naphthoate octaprenyltransferase (EC 2.5.1.74), no gene assigned.
Subsystem: superpathway of chorismate metabolism

- Fumarate + Menaquinol 8 <-> Succinate + Menaquinone 8 in the cytosol. fumarate reductase (EC 1.3.99.1), encoded by DESDE_RS03010 or (DESDE_RS01500 and DESDE_RS03005 and DESDE_RS03140 and DESDE_RS02910 and DESDE_RS17820 and DESDE_RS01035 and DESDE_RS02905) or (DESDE_RS03010 and DESDE_RS03015).
- Fumarate + 2-Demethylmenaquinol 8 <-> Succinate + 2-Demethylmenaquinone 8 in the cytosol. fumarate reductase (EC 1.3.99.1), encoded by DESDE_RS03010 or (DESDE_RS01500 and DESDE_RS01035 and DESDE_RS03005 and DESDE_RS02910 and DESDE_RS17820 and DESDE_RS03140 and DESDE_RS02905) or (DESDE_RS03010 and DESDE_RS03015).
Subsystem: Citric Acid Cycle

- NADH [cytosol] + 4.5 H+ [cytosol] + Ubiquinone-8 [cytosol] <-> NAD [cytosol] + 3.5 H+ [extracellular space] + Ubiquinol-8 [cytosol]. NADH dehydrogenase (ubiquinone-8 & 3.5 protons) (EC 1.6.5.3), encoded by DESDE_RS15670 and DESDE_RS15800 and DESDE_RS15675 and DESDE_RS15665 and DESDE_RS15680 and DESDE_RS15640 and DESDE_RS15645 and DESDE_RS15660 and DESDE_RS15685 and DESDE_RS15650 and DESDE_RS15690.
Subsystem: Oxidoreduction of electron transfer metabolites

- Isopentenyldiphosphate + Farnesyldiphosphate -> PPi + H+ + trans,trans,cis-Geranylgeranyl diphosphate in the cytosol. Farnesyl diphosphate:Isopentenyl diphosphate farnesyl cistransferase (EC 2.5.1.-), encoded by DESDE_RS15045.
Subsystem: rubber biosynthesis

- H2O + L-Tryptophan -> NH3 + Pyruvate + indol in the cytosol. L-tryptophan indole-lyase (deaminating; pyruvate-forming) (EC 4.1.99.1), encoded by DESDE_RS09470 and DESDE_RS06130.
- H2O + Indole-3-acetamide -> NH3 + Indoleacetate in the cytosol. Indole-3-acetamide amidohydrolase (EC 3.5.1.4), encoded by DESDE_RS01350.
Subsystem: Tryptophan metabolism

- D-fructose-1-phosphate <-> Glycerone-phosphate + D-Glyceraldehyde in the cytosol. D-Fructose 1-phosphate D-glyceraldehyde-3-phosphate-lyase (EC 4.1.2.13), encoded by DESDE_RS20195.
- GDP + D-Mannose1-phosphate <-> Phosphate + GDP-mannose in the cytosol. GDP:D-mannose-1-phosphate guanylyltransferase (EC 2.7.7.22), encoded by DESDE_RS03750.
Subsystem: Fructose and mannose metabolism

- NADP + S-(Hydroxymethyl)glutathione <-> NADPH + H+ + S-Formylglutathione in the cytosol. S-(hydroxymethyl)glutathione:NADP+ oxidoreductase (EC 1.1.1.284), encoded by DESDE_RS17315.
Subsystem: formaldehyde oxidation II (glutathione-dependent)

- H2O + GSH <-> L-Glutamate + Cys-Gly in the cytosol. glutathione gamma-glutamylaminopeptidase (EC 2.3.2.2, 3.4.19.13), encoded by DESDE_RS16080.
- H2O + Cys-Gly <-> Glycine + L-Cysteine in the cytosol. L-cysteinylglycine dipeptidase (EC 3.4.11.1, 3.4.11.2, 3.4.11.23), encoded by (DESDE_RS14100 and DESDE_RS02175) or DESDE_RS11865.
Subsystem: Glutathione metabolism

- H2O [cytosol] + ATP [cytosol] + Molybdate [extracellular space] -> ADP [cytosol] + Phosphate [cytosol] + H+ [cytosol] + Molybdate [cytosol]. ATP phosphohydrolase (molybdate-importing) (EC 3.6.3.29, 3.A.1.8.-), encoded by DESDE_RS19040.
Subsystem: molybdenum cofactor biosynthesis

- ADP [cytosol] + Phosphate [cytosol] + 4 H+ [extracellular space] <-> H2O [cytosol] + ATP [cytosol] + 3 H+ [cytosol]. F(1)-ATPase (EC 3.6.3.14, 7.1.2.2), encoded by DESDE_RS19950 and DESDE_RS19965 and DESDE_RS19955 and DESDE_RS19960 and DESDE_RS19970 and DESDE_RS19990.
Subsystem: ATP biosynthesis

- S-Adenosyl-L-methionine + UroporphyrinogenIII <-> S-Adenosyl-homocysteine + H+ + Precorrin 1 in the cytosol. S-adenosyl-L-methionine:uroporphyrinogen-III C-methyltransferase (EC 2.1.1.107), encoded by DESDE_RS13565.
- S-Adenosyl-L-methionine + Precorrin 1 <-> S-Adenosyl-homocysteine + Precorrin 2 in the cytosol. S-adenosyl-L-methionine:precorrin-1 C-methyltransferase (EC 2.1.1.107), encoded by DESDE_RS13565.
Subsystem: adenosylcobalamin biosynthesis II (aerobic)

- ATP + CoA + Acetoacetate -> PPi + AMP + H+ + Acetoacetyl-CoA in the cytosol. Acetoacetate:CoA ligase (AMP-forming) (EC 6.2.1.16), encoded by DESDE_RS05740 and DESDE_RS14790 and DESDE_RS04605 and DESDE_RS08645 and DESDE_RS14015.
- ATP + Butyrate <-> ADP + Butanoylphosphate in the cytosol. ATP:butanoate 1-phosphotransferase (EC 2.7.2.7), encoded by DESDE_RS14450.
Subsystem: Butanoate metabolism

- NADH + H+ + Ubiquinone-8 -> NAD + Ubiquinol-8 in the cytosol. dihydronicotinamide adenine dinucleotide-coenzyme Q reductase (EC 1.6.5.2, 1.6.5.3, 1.6.5.9), encoded by DESDE_RS03515 and DESDE_RS01280.
- Succinate + Ubiquinone-8 <-> Fumarate + Ubiquinol-8 in the cytosol. fumarate reductase complex (i.e. FRD, involved in anaerobic respiration, repressed in aerobic respiration) (EC 1.3.5.1, 1.3.99.1), encoded by DESDE_RS03010 or (DESDE_RS01500 and DESDE_RS03140 and DESDE_RS03005 and DESDE_RS02910 and DESDE_RS17820 and DESDE_RS01035 and DESDE_RS02905) or (DESDE_RS03010 and DESDE_RS03015).
Subsystem: aerobic respiration I (cytochrome c)

- Isopentenyldiphosphate + Geranylgeranyl diphosphate -> PPi + H+ + pendp in the cytosol. geranylgeranyl-diphosphate:isopentenyl-diphosphate transtransferase (EC 2.5.1.81), encoded by (DESDE_RS13510 and DESDE_RS13605) or DESDE_RS06845.
Subsystem: ophiobolin F biosynthesis

- UDP-N-acetylglucosamine + Undecaprenylphosphate <-> UMP + Undecaprenyl diphospho N-acetyl-glucosamine in the cytosol. UDP-N-acetyl-D-glucosamine:undecaprenyl-phosphate N-acetyl-D-glucosamine phosphotransferase (EC 2.7.8.33), encoded by DESDE_RS01390 and DESDE_RS09380.
Subsystem: enterobacterial common antigen biosynthesis

- Isopentenyldiphosphate + pendp -> PPi + H+ + all-trans-Hexaprenyl diphosphate in the cytosol. PPTT (EC 2.5.1.-, 2.5.1.33), encoded by (DESDE_RS13510 and DESDE_RS13605) or DESDE_RS06845.
Subsystem: Quinone Biosynthesis

- H2O + ATP + Selenide <-> Phosphate + AMP + 2 H+ + Selenophosphate in the cytosol. ATP:selenide, water phosphotransferase (EC 2.7.9.3), encoded by DESDE_RS04925 and DESDE_RS19170.
Subsystem: Selenocompound metabolism

- ATP + CoA + ocdca -> PPi + AMP + H+ + strcoa in the cytosol. acyl-coenzyme A ligase (EC 6.2.1.3), encoded by DESDE_RS05740 and DESDE_RS14790 and DESDE_RS04605 and DESDE_RS08645 and DESDE_RS14015.
- ATP + CoA + Myristic acid -> PPi + AMP + H+ + Myristoyl-CoA in the cytosol. acyl-coenzyme A ligase (EC 6.2.1.3), encoded by DESDE_RS05740 and DESDE_RS14790 and DESDE_RS04605 and DESDE_RS08645 and DESDE_RS14015.
Subsystem: long-chain fatty acid activation

- Succinate + H+ + Cystathionine <-> L-Cysteine + O-Succinyl-L-homoserine in the cytosol. O-Succinyl-L-homoserine succinate-lyase (adding cysteine) (EC 2.5.1.48), encoded by DESDE_RS06345.
Subsystem: Methionine and cysteine metabolism

- NAD + 3-Hydroxyisobutyrate <-> NADH + H+ + 3-Oxo-2-methylpropanoate in the cytosol. 3-Hydroxy-2-methylpropanoate:NAD+ oxidoreductase (EC 1.1.1.31), encoded by DESDE_RS03935 and DESDE_RS08640 and DESDE_RS18910.
- NAD + 2-Isopropylmalate -> NADH + CO2 + 4MOP in the cytosol. 3-isopropylmalate dehydrogenase, no gene assigned.
Subsystem: Valine, leucine, and isoleucine metabolism

- Fumarate + FADH2 -> FAD + Succinate + H+ in the cytosol. Succinate:(acceptor) oxidoreductase (EC 1.3.99.1), encoded by (DESDE_RS03005 and DESDE_RS03010 and DESDE_RS03015) or (DESDE_RS01500 and DESDE_RS01035 and DESDE_RS02910 and DESDE_RS17820 and DESDE_RS03140 and DESDE_RS02905).
Subsystem: Carbon fixation pathways in prokaryotes

- UDP-glucose + glucosyl-galactosyl-glucosyl-inner core oligosaccharide lipid A <-> UDP + glucosyl-glucosyl-galactosyl-glucosyl-inner core oligosaccharide lipid A in the cytosol. glucosyltransferase III (LPS core synthesis), encoded by DESDE_RS05970.
- ADP-L-glycero-D-manno-heptose + glucosyl-glucosyl-galactosyl-glucosyl-inner core oligosaccharide lipid A <-> ADP + core oligosaccharide lipid A in the cytosol. heptosyltransferase IV (LPS core synthesis), encoded by DESDE_RS20790.
Subsystem: Lipopolysaccharide Biosynthesis / Recycling

- H+ [extracellular space] + K+ [cytosol] <-> H+ [cytosol] + K+ [extracellular space]. potassium transport out via proton antiport (EC 2.A.37.-.-), encoded by (DESDE_RS11460 and DESDE_RS11455) or DESDE_RS11465.
Subsystem: Channel-type facilitator

- H2O + Acrylamide -> NH3 + Acrylate in the cytosol. AMID5 (EC 3.5.1.4), encoded by DESDE_RS01350.
Subsystem: Styrene degradation

- AMP + Triphosphate <-> ADP + PPi in the cytosol. adenylate kinase (Inorganic triphosphate), encoded by DESDE_RS02170.
Subsystem: Nucleotide Metabolism

- S-Dihydroorotate + Ubiquinone-8 -> Orotate + Ubiquinol-8 in the cytosol. (S)-dihydroorotate:quinone oxidoreductase (EC 1.3.3.1, 1.3.5.2), encoded by DESDE_RS16400 and DESDE_RS16405.
Subsystem: superpathway of histidine, purine, and pyrimidine biosynthesis

- K+ [extracellular space] <-> K+ [cytosol]. Potassium uptake (EC 1.A.1.-.-), encoded by DESDE_RS03965.
Subsystem: Transport, Outer Membrane Porin

- ATP + Sedoheptulose7-phosphate <-> ADP + H+ + Sedoheptulose 1,7-bisphosphate in the cytosol. ATP:Sedoheptulose 7-phosphate 1-phosphotransferase (EC 2.7.1.11), encoded by DESDE_RS09820 and DESDE_RS11955.
Subsystem: sedoheptulose bisphosphate bypass

- ATP + CoA + octadecenoate -> PPi + AMP + Octadecenoyl-CoA in the cytosol. fatty-acid--CoA ligase (octadecenoate), encoded by DESDE_RS05740 and DESDE_RS14790 and DESDE_RS04605 and DESDE_RS08645 and DESDE_RS14015.
Subsystem: Fatty acid activation

- Pyruvate + L-Aspartate4-semialdehyde -> 2 H2O + H+ + Dihydrodipicolinate in the cytosol. L-Aspartate-4-semialdehyde hydro-lyase (adding pyruvate and cyclizing) (EC 4.2.1.52), no gene assigned.
Subsystem: L-lysine biosynthesis I

- 13 NADPH + Acetyl-CoA + 19 H+ + 7 Malonyl-CoA -> 6 H2O + 13 NADP + 8 CoA + 7 CO2 + hexadecenoate in the cytosol. b-ketoacyl synthetase (n-C16:1), no gene assigned.
- 15 NADPH + Acetyl-CoA + 22 H+ + 8 Malonyl-CoA -> 7 H2O + 15 NADP + 9 CoA + 8 CO2 + octadecenoate in the cytosol. b-ketoacyl synthetase (n-C18:1), no gene assigned.
Subsystem: Fatty acid synthesis

- H2O + NADP + p-Hydroxybenzaldehyde -> NADPH + 2 H+ + 4-Hydroxybenzoate in the cytosol. 4-Hydroxybenzaldehyde:NADP+ oxidoreductase (EC 1.2.1.7), no gene assigned.
Subsystem: Toluene degradation

- D-Glucose [extracellular space] + H+ [extracellular space] -> D-Glucose [cytosol] + H+ [cytosol]. D-glucose transport in via proton symport, no gene assigned.
Subsystem: 1,3-propanediol biosynthesis (engineered)

- NAD + CoA + 4MOP -> NADH + CO2 + Isovaleryl-CoA in the cytosol. 4-methyl-2-oxopentanoate:NAD+ oxidoreductase (CoA-mehtylpropanoylating) (EC 1.2.1.25), no gene assigned.
Subsystem: L-leucine degradation I

- 7 H2O + ATP + 7 NAD + 8 CoA + 6 FAD + hexadecenoate -> 7 NADH + PPi + AMP + 8 Acetyl-CoA + 2 H+ + 6 FADH2 in the cytosol. Fatty acid oxidation (n-C16:1), no gene assigned.
Subsystem: Fatty Acid Metabolism

- NADH + CO2 + Succinyl-CoA -> NAD + CoA + 2-Oxoglutarate in the cytosol. 2-Oxoglutarate dehydrogenase complex (EC 1.2.1.M9, 1.2.4.2, 1.8.1.4), no gene assigned.
Subsystem: superpathway of cytosolic glycolysis (plants), pyruvate dehydrogenase and TCA cycle